Reactions with no subsystem in Vagococcus fluvialis bH819
Subsystem of EMBL GEMs Vagococcus fluvialis bH819, a genome-scale metabolic model of Vagococcus fluvialis bH819. It holds 18 reactions and 16 genes.

1. Alcohol dehydrogenase (propanol) (ALCD3), EC 1.1.1.202
   NAD+ + 1-Propanol <=> H+ + NADH + Propanal  (cytosol)
   Genes: WP_086951145.1

2. LL-diaminopimelate aminotransferase (DAPNH4T), EC 2.6.1.83
   LL-2,6-Diaminoheptanedioate + 2-Oxoglutarate => L-Glutamate + H+ + H2O + 2,3,4,5-Tetrahydrodipicolinate  (cytosol)

3. Biomass reaction (Growth)
   0.000215957 10-Formyltetrahydrofolate + 0.497466 L-Alanine + 0.000215957 S-Adenosyl-L-methionine + 0.286451 L-Arginine + 0.233442 L-Asparagine + 0.233442 L-Aspartate + 52.4155 ATP + 0.00504062 Calcium + 0.00504062 Chloride + 0.000557809 CoA + 9.68419e-05 Co2+ + 0.129292 CTP + 0.000686609 Cu2+ + 0.0886878 L-Cysteine + 0.0253397 DATP + 0.0261638 DCTP + 0.0261638 DGTP + 0.0253397 DTTP + 0.000215957 FAD + 0.00650293 Fe2+ + 0.00756142 Fe3+ + 0.254849 L-Glutamine + 0.254849 L-Glutamate + 0.59329 Glycine + 0.208303 GTP + 47.0666 H2O + 0.0917461 L-Histidine + 0.281354 L-Isoleucine + 0.189029 Potassium + 0.436303 L-Leucine + 0.332324 L-Lysine + 0.148832 L-Methionine + 0.00840103 Magnesium + 0.000215957 5,10-Methylenetetrahydrofolate + 0.000669178 Mn2+ + 9.68419e-05 Menaquinol 8 + 0.00177318 NAD+ + 0.000432883 NADP+ + 0.179414 L-Phenylalanine + 0.214074 L-Proline + 0.000215957 Pyridoxal 5'-phosphate + 0.000215957 Riboflavin + 0.208977 L-Serine + 0.004201 Sulfate + 0.000215957 5,6,7,8-Tetrahydrofolate + 0.000215957 Thiamine diphosphate + 0.245675 L-Threonine + 0.0550478 L-Tryptophan + 0.133541 L-Tyrosine + 0.0968419 Undecaprenyl-diphospho-N-acetylmuramoyl-(N-acetylglucosamine)-L-ala-D-glu-meso-2,6-diaminopimeloyl-D-ala-D-ala + 0.139553 UTP + 0.409798 L-Valine + 0.000330231 Zinc => 52.2462 ADP + 52.2462 H+ + 52.242 Phosphate + 0.749462 Diphosphate  (cytosol)

4. NAD(P)H-flavin oxidoreductase (FLDO), EC 1.5.1.39
   Reduced FMN + NADP+ => FMN + H+ + NADPH  (cytosol)
   Genes: WP_086950421.1 or WP_086950779.1

5. Glutathione peroxidase (GTHPe_1)
   Oxidized glutathione + 2 H2O <=> 2 Reduced glutathione + Hydrogen peroxide  (extracellular space)
   Genes: WP_086951295.1

6. IMP cyclohydrolase (ICH), EC 3.5.4.10
   5-Formamido-1-(5-phospho-D-ribosyl)imidazole-4-carboxamide => H2O + IMP  (cytosol)
   Genes: WP_086950295.1

7. Methylmalonate semialdehyde dehydrogenase (MMSAD1_1)
   CoA + NAD+ + 2R 2 Methyl 3 oxopropanoate => CO2 + NADH + Propanoyl-CoA  (cytosol)
   Genes: WP_086951669.1

8. Nicotinate phosphoribosyltransferase (NCTPPRT)
   Nicotinate D-ribonucleotide + Diphosphate <=> H+ + Nicotinate + 5-Phospho-alpha-D-ribose 1-diphosphate  (cytosol)
   Genes: WP_086951036.1

9. NADH oxidase (NOX), EC 1.6.3.3
   H+ + NADH + O2 => Hydrogen peroxide + NAD+  (cytosol)
   Genes: WP_086952010.1 and WP_086952011.1

10. Phosphoglycerate mutase (PGM_1), EC 5.4.2.12
   3-Phospho-D-glycerate <=> D-Glycerate 2-phosphate  (cytosol)
   Genes: WP_086951420.1 or WP_086951982.1

11. SCYSSL (SCYSSL_1)
   2 Reduced glutathione + S-Sulfo-L-cysteine <=> L-Cysteine + Oxidized glutathione + H+ + Sulfite  (cytosol)

12. Cysteine lyase (nadph) (CYSLY3)
   L-Cysteine + H+ + NADPH => L-Alanine + Hydrogen sulfide + NADP+  (cytosol)
   Genes: WP_086950362.1

13. Cystathionine g lyase (CYSTGL_1)
   H2O + L Cystathionine => 2-Oxobutanoate + L-Cysteine + Ammonium  (cytosol)
   Genes: WP_086950358.1

14. Cystathionine b lyase (CYSTL_1)
   H2O + L Cystathionine => L-Homocysteine + Ammonium + Pyruvate  (cytosol)
   Genes: WP_086950358.1

15. Cystathionine b synthase (CYSTS_2)
   L-Homocysteine + L-Serine => H2O + L Cystathionine  (cytosol)

16. Pyruvate synthase (POR_2)
   CoA + Pyruvate + Ferredoxin (oxidized form 4:2) <=> Acetyl-CoA + CO2 + H+ + Ferredoxin (reduced form 4:2)  (cytosol)
   Genes: WP_086952014.1

17. Hydroxymethylglutaryl CoA synthase (ir) (HMGCOASi), EC 2.3.3.10
   Acetoacetyl-CoA + Acetyl-CoA + H2O => CoA + H+ + Hydroxymethylglutaryl CoA  (cytosol)
   Genes: WP_086950215.1

18. Hydroxymethylglutaryl CoA reductase (ir) (HMGCOARi), EC 1.1.1.34
   2 H+ + 2 NADPH + Hydroxymethylglutaryl CoA => CoA + 2 NADP+ + R Mevalonate  (cytosol)
   Genes: WP_086950216.1

Genes: WP_086951145.1, WP_086950362.1, WP_086950358.1, WP_086950421.1, WP_086950779.1, WP_086951295.1, WP_086950216.1, WP_086950215.1, WP_086950295.1, WP_086951669.1, WP_086951036.1, WP_086952010.1, WP_086952011.1, WP_086951420.1, WP_086951982.1, WP_086952014.1